One subsystem of Path2Models BMID000000141517, a genome-scale metabolic model of Francisella tularensis subsp. novicida (strain U112): 5 reactions and 5 genes.
The model assigns no subsystems; reactions are grouped by the KEGG pathway of their KEGG reaction, so a group may be only a fragment of its pathway. Arrows are two-way because the pipeline did not curate directions.

1. ATP:thiamine-diphosphate phosphotransferase, EC 2.7.4.15, 2.7.6.2
   Thiamin triphosphate + ADP <=> ATP + Thiamine diphosphate  (intracellular)
   Genes: FTN_0662
   KEGG R00616

2. ATP:thiamine diphosphotransferase, EC 2.7.6.2
   H(+) + AMP + Thiamine diphosphate <=> ATP + Thiamine  (intracellular)
   Genes: FTN_0662
   KEGG R00619

3. Thiamin-triphosphate phosphohydrolase, EC 3.6.1.28
   Thiamin triphosphate + H2O <=> H(+) + Thiamine diphosphate + phosphate  (intracellular)
   Genes: FTN_0662
   KEGG R00618

4. L-cysteine:[ThiI] sulfurtransferase, EC 2.8.1.7
   L-cysteine zwitterion + [Enzyme]-cysteine <=> L-alanine zwitterion + [Enzyme]-S-sulfanylcysteine  (intracellular)
   Genes: FTN_0751 or FTN_1245
   KEGG R07460

5. 1-Deoxy-D-xylulose-5-phosphate pyruvate-lyase (carboxylating), EC 2.2.1.7
   H(+) + pyruvate + D-glyceraldehyde 3-phosphate <=> CO(2) + 1-deoxy-D-xylulose 5-phosphate(2-)  (intracellular)
   Genes: FTN_0896 or MetaCyc_GC4M_895_MONOMER
   KEGG R05636

Genes: FTN_0662, FTN_0751, FTN_1245, FTN_0896, MetaCyc_GC4M_895_MONOMER

Subsystem: Thiamine metabolism